One subsystem of BL (cumbof/muODE), a genome-scale metabolic model of an organism or community that the file does not name: 4 reactions and 7 genes.

reaction | equation | compartment | EC | gene rule | PMID
ATP:4-methyl-5-(2-hydroxyethyl)-thiazole 2-phosphotransferase | ATP + 4-Methyl-5--2-hydroxyethyl-thiazole → H+ + ADP + 4-Methyl-5--2-phosphoethyl-thiazole | cytosol | 2.7.1.50 | CP001095_1_797 | -
2-methyl-4-amino-5-hydroxymethylpyrimidine-diphosphate:4-methyl-5-(2-phosphoethyl)-thiazole 2-methyl-4-aminopyridine-5-methenyltransferase | 4-Methyl-5--2-phosphoethyl-thiazole + 4-Amino-2-methyl-5-diphosphomethylpyrimidine → PPi + Thiamine phosphate | cytosol | 2.5.1.3 | CP001095_1_796 | -
thiamin monophosphate phosphohydrolase | H2O + Thiamine phosphate → Phosphate + Thiamin | cytosol | 3.1.3.1 | CP001095_1_138 or CP001095_1_2173 or CP001095_1_2198 or CP001095_1_2224 or CP001095_1_714 | -
thiamine-phosphate diphosphorylase | H+ + 4-Amino-2-methyl-5-diphosphomethylpyrimidine + 2-(2-Carboxy-4-methylthiazol-5-yl)ethyl phosphate → PPi + CO2 + Thiamine phosphate | cytosol | 2.5.1.3 | CP001095_1_796 | -

Genes: CP001095_1_138, CP001095_1_2173, CP001095_1_2198, CP001095_1_2224, CP001095_1_714, CP001095_1_796, CP001095_1_797

Subsystem: thiamine salvage IV (yeast)